Vitamin B6 metabolism in Salmonella enterica subsp enterica serovar Enteritidis str 642044 4 1
Subsystem of AGORA2 Salmonella enterica subsp enterica serovar Enteritidis str 642044 4 1, a genome-scale metabolic model of Salmonella enterica subsp enterica serovar Enteritidis str 642044 4 1, version 2.01. It holds 15 reactions and 21 genes.

reaction | equation | compartment | EC | gene rule | PMID
E4PD: Erythrose 4-phosphate dehydrogenase | D-Erythrose 4-phosphate + Water + Nicotinamide adenine dinucleotide ⇌ 4-Phospho-D-erythronate + 2 proton + Nicotinamide adenine dinucleotide - reduced | cytosol | 1.2.1.72 | SEEE4441_RS27695 or (SEEE4441_RS41595 or WP_000218333.1) | -
PERD: Erythronate 4-phosphate (4per) dehydrogenase | 4-Phospho-D-erythronate + Nicotinamide adenine dinucleotide ⇌ proton + Nicotinamide adenine dinucleotide - reduced + 2-Oxo-3-hydroxy-4-phosphobutanoate | cytosol | 1.1.1.290 | 984218.3.360_3.peg | -
OHPBAT: O-Phospho-4-hydroxy-L-threonine:2-oxoglutarate aminotransferase | L-glutamate + 2-Oxo-3-hydroxy-4-phosphobutanoate ⇌ 2-Oxoglutarate + O-Phospho-4-hydroxy-L-threonine | cytosol | 2.6.1.52 | 984218.3.2713.peg | -
4HTHRS: 4-Hydroxy-L-threonine synthase | Water + O-Phospho-4-hydroxy-L-threonine → 4-Hydroxy-L-threonine + hydrogenphosphate | cytosol | 4.2.3.1 | WP_000781109.1 or SEEE4441_RS30830 | -
PHTHRDH: NAD-dependent threonine 4-phosphate dehydrogenase | Nicotinamide adenine dinucleotide + O-Phospho-4-hydroxy-L-threonine ⇌ 2-Amino-3-oxo-4-phosphonooxybutyrate + proton + Nicotinamide adenine dinucleotide - reduced | cytosol | 1.1.1.262 | 984218.3.1021_6.peg | -
AMOPBHL: 4-hydroxythreonine-4-phosphate dehydrogenase | 2-Amino-3-oxo-4-phosphonooxybutyrate + proton → 3-Amino-2-oxopropyl phosphate + Carbon dioxide | cytosol | 1.1.1.262 | SEEE4441_RS29155 or SEEE4441_RS28780 | -
PDX5PSYN: pyridoxine 5-phosphate synthase | 3-Amino-2-oxopropyl phosphate + 1-deoxy-D-xylulose 5-phosphate → 2 Water + proton + Pyridoxine 5-phosphate + hydrogenphosphate | cytosol | 2.6.99.2 | 984218.3.155.peg | -
PDX5PO: Pyridoxine 5-Phosphate Oxidase | O2 + Pyridoxine 5-phosphate → Hydrogen peroxide + Pyridoxal 5-phosphate | cytosol | 1.4.3.5 | 984218.3.1980.peg | -
PYDXPP: Pyridoxal 5-Phosphate Phosphatase | Water + Pyridoxal 5-phosphate → hydrogenphosphate + Pyridoxal | cytosol | 3.1.3.74 | 984218.3.3301_16.peg or 984218.3.728_16.peg | -
PYDXK: Pyridoxal Kinase | ATP + Pyridoxal → ADP + proton + Pyridoxal 5-phosphate | cytosol | 2.7.1.35 | 984218.3.1982_11.peg or 984218.3.2839_11.peg | -
PDX5PO2: pyridoxine 5-phosphate oxidase (anaerboic | Nicotinamide adenine dinucleotide + Pyridoxine 5-phosphate → proton + Nicotinamide adenine dinucleotide - reduced + Pyridoxal 5-phosphate | cytosol | 1.4.3.5 | - | -
POTOR: 4-(phosphonooxy)threonine:NAD oxidoreductase | Nicotinamide adenine dinucleotide + O-Phospho-4-hydroxy-L-threonine ⇌ 3-Amino-2-oxopropyl phosphate + Carbon dioxide + Nicotinamide adenine dinucleotide - reduced | cytosol | - | SEEE4441_RS29155 or SEEE4441_RS28780 | -
PYDAMK: Pyridoxamine Kinase | ATP + Pyridoxamine → ADP + proton + Pyridoxamine 5-phosphate | cytosol | 2.7.1.35 | (SEEE4441_RS33530 or SEEE4441_RS37430) or (SEEE4441_RS30835 or WP_000241685.1) | -
PYAM5POr: Pyridoxamine 5-Phosphate Oxidase | Water + O2 + Pyridoxamine 5-phosphate → Hydrogen peroxide + Ammonium + Pyridoxal 5-phosphate | cytosol | 1.4.3.5 | SEEE4441_RS33520 | -
PYDXNK: Pyridoxine Kinase | ATP + Pyridoxine → ADP + proton + Pyridoxine 5-phosphate | cytosol | 2.7.1.35 | (SEEE4441_RS37430 or SEEE4441_RS33530) or (WP_000241685.1 or SEEE4441_RS30835) | -